# Biosynthesis of amino acids - Mesorhizobium sp. Pch-S
KEGG pathway mesp01230
Organism: Mesorhizobium sp. Pch-S (Prokaryotes > Bacteria > Alphaproteobacteria > Mesorhizobium)
Genes are placed on KEGG's reference pathway by orthology. The organism may not use every step.
Class: Pathway map

This map presents a modular architecture of the biosynthesis pathways of twenty amino acids, which may be viewed as consisting of the core part and its extensions. The core part is the KEGG module for conversion of three-carbon compounds from glyceraldehyde-3P to pyruvate, together with the pathways around serine and glycine. This KEGG module is the most conserved one in the KEGG MODULE database and is found in almost all the completely sequenced genomes. The extensions are the pathways containing the reaction modules RM001, RM033, RM032, and RM002 for biosynthesis of branched-chain amino acids (left) and basic amino acids (bottom), and the pathways for biosynthesis of histidine and aromatic amino acids (top right). It is interesting to note that the so-called essential amino acids that cannot be synthesized in human and other organisms generally appear in these extensions. Furthermore, the bottom extension of basic amino acids appears to be most divergent containing multiple pathways for lysine biosynthesis and multiple gene sets for arginine biosynthesis.

[Valine/isoleucine biosynthesis, pyruvate => valine / 2-oxobutanoate => isoleucine (module M00019, complete in this genome)]
1. Pyruvate => (S)-2-Acetolactate. (S)-2-Acetolactate + CO2 <=> 2 Pyruvate (R00226, EC 2.2.1.6). Catalysed by acetolactate synthase I/II/III large subunit: C1M53_10405, C1M53_22095, C1M53_22995; acetolactate synthase I/III small subunit: C1M53_23000.
2. (S)-2-Acetolactate <=> 3-Hydroxy-3-methyl-2-oxobutanoic acid (R05071, EC 1.1.1.86). Catalysed by ketol-acid reductoisomerase: C1M53_23735.
3. 3-Hydroxy-3-methyl-2-oxobutanoic acid => (R)-2,3-Dihydroxy-3-methylbutanoate. (R)-2,3-Dihydroxy-3-methylbutanoate + NADP+ <=> 3-Hydroxy-3-methyl-2-oxobutanoic acid + NADPH + H+ (R04440, EC 1.1.1.86). Catalysed by ketol-acid reductoisomerase: C1M53_23735.
- Alternative to steps 2-3: (S)-2-Acetolactate => (R)-2,3-Dihydroxy-3-methylbutanoate. (R)-2,3-Dihydroxy-3-methylbutanoate + NADP+ <=> (S)-2-Acetolactate + NADPH + H+ (R04439, EC 1.1.1.86). Catalysed by ketol-acid reductoisomerase: C1M53_23735.
4. (R)-2,3-Dihydroxy-3-methylbutanoate => 3-Methyl-2-oxobutanoic acid. (R)-2,3-Dihydroxy-3-methylbutanoate <=> 3-Methyl-2-oxobutanoic acid + H2O (R04441, EC 4.2.1.9). Catalysed by dihydroxy-acid dehydratase: C1M53_09490.
5. 3-Methyl-2-oxobutanoic acid <=> L-Valine. L-Valine + 2-Oxoglutarate <=> 3-Methyl-2-oxobutanoic acid + L-Glutamate (R01214, EC 2.6.1.42). Catalysed by branched-chain amino acid aminotransferase: C1M53_00915, C1M53_20185, C1M53_23590.
6. New starting compound: 2-Oxobutanoate => (S)-2-Aceto-2-hydroxybutanoate. Pyruvate + 2-Oxobutanoate <=> (S)-2-Aceto-2-hydroxybutanoate + CO2 (R08648, EC 2.2.1.6). Catalysed by acetolactate synthase I/II/III large subunit: C1M53_10405, C1M53_22095, C1M53_22995; acetolactate synthase I/III small subunit: C1M53_23000.
7. (S)-2-Aceto-2-hydroxybutanoate <=> (R)-3-Hydroxy-3-methyl-2-oxopentanoate (R05069, EC 1.1.1.86). Catalysed by ketol-acid reductoisomerase: C1M53_23735.
8. (R)-3-Hydroxy-3-methyl-2-oxopentanoate => (R)-2,3-Dihydroxy-3-methylpentanoate. (R)-2,3-Dihydroxy-3-methylpentanoate + NADP+ <=> (R)-3-Hydroxy-3-methyl-2-oxopentanoate + NADPH + H+ (R05068, EC 1.1.1.86). Catalysed by ketol-acid reductoisomerase: C1M53_23735.
9. (R)-2,3-Dihydroxy-3-methylpentanoate => (S)-3-Methyl-2-oxopentanoic acid. (R)-2,3-Dihydroxy-3-methylpentanoate <=> (S)-3-Methyl-2-oxopentanoic acid + H2O (R05070, EC 4.2.1.9). Catalysed by dihydroxy-acid dehydratase: C1M53_09490.
10. (S)-3-Methyl-2-oxopentanoic acid <=> L-Isoleucine. L-Isoleucine + 2-Oxoglutarate <=> (S)-3-Methyl-2-oxopentanoic acid + L-Glutamate (R02199, EC 2.6.1.42). Catalysed by branched-chain amino acid aminotransferase: C1M53_00915, C1M53_20185, C1M53_23590.

[Lysine biosynthesis, succinyl-DAP pathway, aspartate => lysine (module M00016, complete in this genome)]
1. L-Aspartate => 4-Phospho-L-aspartate. ATP + L-Aspartate <=> ADP + 4-Phospho-L-aspartate (R00480, EC 2.7.2.4). Catalysed by aspartate kinase: C1M53_15155.
2. 4-Phospho-L-aspartate => L-Aspartate 4-semialdehyde. L-Aspartate 4-semialdehyde + Orthophosphate + NADP+ <=> 4-Phospho-L-aspartate + NADPH + H+ (R02291, EC 1.2.1.11). Catalysed by aspartate-semialdehyde dehydrogenase: C1M53_11850.
3. L-Aspartate 4-semialdehyde => (2S,4S)-4-Hydroxy-2,3,4,5-tetrahydrodipicolinate. L-Aspartate 4-semialdehyde + Pyruvate <=> (2S,4S)-4-Hydroxy-2,3,4,5-tetrahydrodipicolinate + H2O (R10147, EC 4.3.3.7). Catalysed by 4-hydroxy-tetrahydrodipicolinate synthase: C1M53_00565, C1M53_05430, C1M53_06575, C1M53_19010, C1M53_19250.
4. (2S,4S)-4-Hydroxy-2,3,4,5-tetrahydrodipicolinate => 2,3,4,5-Tetrahydrodipicolinate. 2,3,4,5-Tetrahydrodipicolinate + NAD+ + H2O <=> (2S,4S)-4-Hydroxy-2,3,4,5-tetrahydrodipicolinate + NADH + H+ (R04198, EC 1.17.1.8). Catalysed by 4-hydroxy-tetrahydrodipicolinate reductase: C1M53_10485. Alternatively: 2,3,4,5-Tetrahydrodipicolinate + NADP+ + H2O <=> (2S,4S)-4-Hydroxy-2,3,4,5-tetrahydrodipicolinate + NADPH + H+ (R04199, EC 1.17.1.8). Catalysed by 4-hydroxy-tetrahydrodipicolinate reductase: C1M53_10485.
5. 2,3,4,5-Tetrahydrodipicolinate => N-Succinyl-2-L-amino-6-oxoheptanedioate. Succinyl-CoA + 2,3,4,5-Tetrahydrodipicolinate + H2O <=> CoA + N-Succinyl-2-L-amino-6-oxoheptanedioate (R04365, EC 2.3.1.117). Catalysed by 2,3,4,5-tetrahydropyridine-2,6-dicarboxylate N-succinyltransferase: dapD (C1M53_10990).
6. N-Succinyl-2-L-amino-6-oxoheptanedioate => N-Succinyl-LL-2,6-diaminoheptanedioate. N-Succinyl-LL-2,6-diaminoheptanedioate + 2-Oxoglutarate <=> N-Succinyl-2-L-amino-6-oxoheptanedioate + L-Glutamate (R04475, EC 2.6.1.17). Catalysed by acetylornithine/N-succinyldiaminopimelate aminotransferase: C1M53_05835.
7. N-Succinyl-LL-2,6-diaminoheptanedioate => LL-2,6-Diaminoheptanedioate. N-Succinyl-LL-2,6-diaminoheptanedioate + H2O <=> Succinate + LL-2,6-Diaminoheptanedioate (R02734, EC 3.5.1.18). Catalysed by succinyl-diaminopimelate desuccinylase: C1M53_11010, C1M53_24580.
8. LL-2,6-Diaminoheptanedioate <=> meso-2,6-Diaminoheptanedioate (R02735, EC 5.1.1.7). Catalysed by diaminopimelate epimerase: C1M53_12030.
9. meso-2,6-Diaminoheptanedioate => L-Lysine. meso-2,6-Diaminoheptanedioate <=> L-Lysine + CO2 (R00451, EC 4.1.1.20). Catalysed by diaminopimelate decarboxylase: C1M53_05255, lysA (C1M53_14325).

[Histidine biosynthesis, PRPP => histidine (module M00026, complete in this genome)]
1. 5-Phospho-alpha-D-ribose 1-diphosphate => 1-(5-Phospho-D-ribosyl)-ATP. 1-(5-Phospho-D-ribosyl)-ATP + Diphosphate <=> ATP + 5-Phospho-alpha-D-ribose 1-diphosphate (R01071, EC 2.4.2.17). Catalysed by ATP phosphoribosyltransferase: C1M53_04795; ATP phosphoribosyltransferase regulatory subunit: C1M53_04800.
2. 1-(5-Phospho-D-ribosyl)-ATP => Phosphoribosyl-AMP. 1-(5-Phospho-D-ribosyl)-ATP + H2O <=> Phosphoribosyl-AMP + Diphosphate (R04035, EC 3.6.1.31). Catalysed by phosphoribosyl-ATP pyrophosphohydrolase: C1M53_10060.
3. Phosphoribosyl-AMP => 5-(5-Phospho-D-ribosylaminoformimino)-1-(5-phosphoribosyl)-imidazole-4-carboxamide. Phosphoribosyl-AMP + H2O <=> 5-(5-Phospho-D-ribosylaminoformimino)-1-(5-phosphoribosyl)-imidazole-4-carboxamide (R04037, EC 3.5.4.19). Catalysed by phosphoribosyl-AMP cyclohydrolase: C1M53_29135.
4. 5-(5-Phospho-D-ribosylaminoformimino)-1-(5-phosphoribosyl)-imidazole-4-carboxamide <=> N-(5'-Phospho-D-1'-ribulosylformimino)-5-amino-1-(5''-phospho-D-ribosyl)-4-imidazolecarboxamide (R04640, EC 5.3.1.16). Catalysed by phosphoribosylformimino-5-aminoimidazole carboxamide ribotide isomerase: hisA (C1M53_10075).
5. N-(5'-Phospho-D-1'-ribulosylformimino)-5-amino-1-(5''-phospho-D-ribosyl)-4-imidazolecarboxamide => D-erythro-1-(Imidazol-4-yl)glycerol 3-phosphate. N-(5'-Phospho-D-1'-ribulosylformimino)-5-amino-1-(5''-phospho-D-ribosyl)-4-imidazolecarboxamide + L-Glutamine <=> D-erythro-1-(Imidazol-4-yl)glycerol 3-phosphate + 1-(5'-Phosphoribosyl)-5-amino-4-imidazolecarboxamide + L-Glutamate (R04558, EC 4.3.2.10). Catalysed by imidazole glycerol-phosphate synthase subunit HisF: C1M53_01195, C1M53_10065; imidazole glycerol-phosphate synthase subunit HisH: hisH (C1M53_01200), C1M53_10085.
6. D-erythro-1-(Imidazol-4-yl)glycerol 3-phosphate => 3-(Imidazol-4-yl)-2-oxopropyl phosphate. D-erythro-1-(Imidazol-4-yl)glycerol 3-phosphate <=> 3-(Imidazol-4-yl)-2-oxopropyl phosphate + H2O (R03457, EC 4.2.1.19). Catalysed by imidazoleglycerol-phosphate dehydratase: C1M53_10095.
7. 3-(Imidazol-4-yl)-2-oxopropyl phosphate => L-Histidinol phosphate. L-Histidinol phosphate + 2-Oxoglutarate <=> 3-(Imidazol-4-yl)-2-oxopropyl phosphate + L-Glutamate (R03243, EC 2.6.1.9). Catalysed by histidinol-phosphate aminotransferase: C1M53_00600, C1M53_14220.
8. L-Histidinol phosphate => L-Histidinol. L-Histidinol phosphate + H2O <=> L-Histidinol + Orthophosphate (R03013, EC 3.1.3.15). Catalysed by histidinol-phosphatase: hisN (C1M53_17890).
9. L-Histidinol => L-Histidinal. L-Histidinol + NAD+ <=> L-Histidinal + NADH + H+ (R03012, EC 1.1.1.23). Catalysed by histidinol dehydrogenase: hisD (C1M53_05655).
10. L-Histidinal => L-Histidine. L-Histidinal + H2O + NAD+ <=> L-Histidine + NADH + H+ (R01163, EC 1.1.1.23). Catalysed by histidinol dehydrogenase: hisD.

[Shikimate pathway, phosphoenolpyruvate + erythrose-4P => chorismate (module M00022, complete in this genome)]
1. Phosphoenolpyruvate + D-Erythrose 4-phosphate => 2-Dehydro-3-deoxy-D-arabino-heptonate 7-phosphate. Phosphoenolpyruvate + D-Erythrose 4-phosphate + H2O <=> 2-Dehydro-3-deoxy-D-arabino-heptonate 7-phosphate + Orthophosphate (R01826, EC 2.5.1.54). Catalysed by 3-deoxy-7-phosphoheptulonate synthase: C1M53_10150, C1M53_28555.
2. 2-Dehydro-3-deoxy-D-arabino-heptonate 7-phosphate => 3-Dehydroquinate. 2-Dehydro-3-deoxy-D-arabino-heptonate 7-phosphate <=> 3-Dehydroquinate + Orthophosphate (R03083, EC 4.2.3.4). Catalysed by 3-dehydroquinate synthase: C1M53_14090.
3. 3-Dehydroquinate => 3-Dehydroshikimate. 3-Dehydroquinate <=> 3-Dehydroshikimate + H2O (R03084, EC 4.2.1.10). Catalysed by 3-dehydroquinate dehydratase II: aroQ (C1M53_30185).
4. 3-Dehydroshikimate => Shikimate. Shikimate + NADP+ <=> 3-Dehydroshikimate + NADPH + H+ (R02413, EC 1.1.1.25). Catalysed by shikimate dehydrogenase: C1M53_11540.
5. Shikimate => Shikimate 3-phosphate. ATP + Shikimate <=> ADP + Shikimate 3-phosphate (R02412, EC 2.7.1.71). Catalysed by shikimate kinase: C1M53_14085.
6. Shikimate 3-phosphate => 5-O-(1-Carboxyvinyl)-3-phosphoshikimate. Phosphoenolpyruvate + Shikimate 3-phosphate <=> Orthophosphate + 5-O-(1-Carboxyvinyl)-3-phosphoshikimate (R03460, EC 2.5.1.19). Catalysed by 3-phosphoshikimate 1-carboxyvinyltransferase: aroA (C1M53_10365).
7. 5-O-(1-Carboxyvinyl)-3-phosphoshikimate => Chorismate. 5-O-(1-Carboxyvinyl)-3-phosphoshikimate <=> Chorismate + Orthophosphate (R01714, EC 4.2.3.5). Catalysed by chorismate synthase: C1M53_01570.

[Tryptophan biosynthesis, chorismate => tryptophan (module M00023, complete in this genome)]
1. Chorismate => Anthranilate. Chorismate + Ammonia <=> Anthranilate + Pyruvate + H2O (R00985, EC 4.1.3.27). Catalysed by anthranilate synthase: C1M53_19670. Alternatively: Chorismate + L-Glutamine <=> Anthranilate + Pyruvate + L-Glutamate (R00986, EC 4.1.3.27). Catalysed by anthranilate synthase: C1M53_19670.
2. Anthranilate => N-(5-Phospho-D-ribosyl)anthranilate. N-(5-Phospho-D-ribosyl)anthranilate + Diphosphate <=> Anthranilate + 5-Phospho-alpha-D-ribose 1-diphosphate (R01073, EC 2.4.2.18). Catalysed by anthranilate phosphoribosyltransferase: trpD (C1M53_27100).
3. N-(5-Phospho-D-ribosyl)anthranilate <=> 1-(2-Carboxyphenylamino)-1-deoxy-D-ribulose 5-phosphate (R03509, EC 5.3.1.24). Catalysed by phosphoribosylanthranilate isomerase: C1M53_09930.
4. 1-(2-Carboxyphenylamino)-1-deoxy-D-ribulose 5-phosphate => Indoleglycerol phosphate. 1-(2-Carboxyphenylamino)-1-deoxy-D-ribulose 5-phosphate <=> Indoleglycerol phosphate + CO2 + H2O (R03508, EC 4.1.1.48). Catalysed by indole-3-glycerol phosphate synthase: C1M53_27095.
5. Indoleglycerol phosphate => L-Tryptophan. L-Serine + Indoleglycerol phosphate <=> L-Tryptophan + D-Glyceraldehyde 3-phosphate + H2O (R02722, EC 4.2.1.20). Catalysed by tryptophan synthase alpha chain: C1M53_07575, C1M53_09950; tryptophan synthase beta chain: trpB (C1M53_07570), trpB (C1M53_09940); tryptophan synthase beta chain: trpB (C1M53_20055).

[Glycolysis, core module involving three-carbon compounds (module M00002, complete in this genome)]
1. Glycerone phosphate <=> D-Glyceraldehyde 3-phosphate. D-Glyceraldehyde 3-phosphate <=> Glycerone phosphate (R01015, EC 5.3.1.1). Catalysed by triosephosphate isomerase (TIM): C1M53_27110.
2. D-Glyceraldehyde 3-phosphate <=> 3-Phospho-D-glyceroyl phosphate. D-Glyceraldehyde 3-phosphate + Orthophosphate + NAD+ <=> 3-Phospho-D-glyceroyl phosphate + NADH + H+ (R01061, EC 1.2.1.12). Catalysed by glyceraldehyde 3-phosphate dehydrogenase (phosphorylating): gap (C1M53_14615).
3. 3-Phospho-D-glyceroyl phosphate <=> 3-Phospho-D-glycerate. ATP + 3-Phospho-D-glycerate <=> ADP + 3-Phospho-D-glyceroyl phosphate (R01512, EC 2.7.2.3). Catalysed by phosphoglycerate kinase: pgk (C1M53_14605).
4. 3-Phospho-D-glycerate <=> 2-Phospho-D-glycerate. 2-Phospho-D-glycerate <=> 3-Phospho-D-glycerate (R01518, EC 5.4.2.11). Catalysed by 2,3-bisphosphoglycerate-dependent phosphoglycerate mutase: C1M53_10490; 2,3-bisphosphoglycerate-dependent phosphoglycerate mutase: C1M53_15335.
5. 2-Phospho-D-glycerate <=> Phosphoenolpyruvate. 2-Phospho-D-glycerate <=> Phosphoenolpyruvate + H2O (R00658, EC 4.2.1.11). Catalysed by enolase 1/2/3: C1M53_27180.
6. Phosphoenolpyruvate => Pyruvate. ATP + Pyruvate <=> ADP + Phosphoenolpyruvate (R00200, EC 2.7.1.40). Catalysed by pyruvate kinase: pyk (C1M53_14420).

[Threonine biosynthesis, aspartate => homoserine => threonine (module M00018, complete in this genome)]
1. L-Aspartate => 4-Phospho-L-aspartate. Reaction R00480 (C1M53_15155), as in step 1 of module M00016.
2. 4-Phospho-L-aspartate => L-Aspartate 4-semialdehyde. Reaction R02291 (C1M53_11850), as in step 2 of module M00016.
3. L-Aspartate 4-semialdehyde => L-Homoserine. L-Homoserine + NAD+ <=> L-Aspartate 4-semialdehyde + NADH + H+ (R01773, EC 1.1.1.3). Catalysed by homoserine dehydrogenase: C1M53_24100. Alternatively: L-Homoserine + NADP+ <=> L-Aspartate 4-semialdehyde + NADPH + H+ (R01775, EC 1.1.1.3). Catalysed by homoserine dehydrogenase: C1M53_24100.
4. L-Homoserine => O-Phospho-L-homoserine. ATP + L-Homoserine <=> ADP + O-Phospho-L-homoserine (R01771, EC 2.7.1.39). Catalysed by homoserine kinase type II: C1M53_01430.
5. O-Phospho-L-homoserine => L-Threonine. O-Phospho-L-homoserine + H2O <=> L-Threonine + Orthophosphate (R01466, EC 4.2.3.1). Catalysed by threonine synthase: C1M53_01370.

[Pentose phosphate pathway, non-oxidative phase, fructose-6P => ribose-5P (module M00007, complete in this genome)]
1. D-Fructose 6-phosphate + D-Glyceraldehyde 3-phosphate <=> D-Erythrose 4-phosphate + D-Xylulose 5-phosphate (R01067, EC 2.2.1.1). Catalysed by transketolase: tkt (C1M53_14620).
2. D-Erythrose 4-phosphate + D-Fructose 6-phosphate <=> Sedoheptulose 7-phosphate + D-Glyceraldehyde 3-phosphate. Sedoheptulose 7-phosphate + D-Glyceraldehyde 3-phosphate <=> D-Erythrose 4-phosphate + D-Fructose 6-phosphate (R08575, EC 2.2.1.2). Catalysed by transaldolase: fsa (C1M53_07670), fsa (C1M53_12735).
3. Sedoheptulose 7-phosphate + D-Glyceraldehyde 3-phosphate <=> D-Ribose 5-phosphate + D-Xylulose 5-phosphate (R01641, EC 2.2.1.1). Catalysed by transketolase: tkt.
4. D-Xylulose 5-phosphate <=> D-Ribulose 5-phosphate. D-Ribulose 5-phosphate <=> D-Xylulose 5-phosphate (R01529, EC 5.1.3.1). Catalysed by ribulose-phosphate 3-epimerase: C1M53_10675.
5. D-Ribulose 5-phosphate <=> D-Ribose 5-phosphate. D-Ribose 5-phosphate <=> D-Ribulose 5-phosphate (R01056, EC 5.3.1.6). Catalysed by ribose 5-phosphate isomerase A: C1M53_28570.

[Serine biosynthesis, glycerate-3P => serine (module M00020, complete in this genome)]
1. 3-Phospho-D-glycerate <=> 3-Phosphonooxypyruvate. 3-Phospho-D-glycerate + NAD+ <=> 3-Phosphonooxypyruvate + NADH + H+ (R01513, EC 1.1.1.95). Catalysed by D-3-phosphoglycerate dehydrogenase / 2-oxoglutarate reductase: C1M53_13470, C1M53_17405.
2. 3-Phosphonooxypyruvate <=> O-Phospho-L-serine. O-Phospho-L-serine + 2-Oxoglutarate <=> 3-Phosphonooxypyruvate + L-Glutamate (R04173, EC 2.6.1.52). Catalysed by phosphoserine aminotransferase: C1M53_13475.
3. O-Phospho-L-serine => L-Serine. O-Phospho-L-serine + H2O <=> L-Serine + Orthophosphate (R00582, EC 3.1.3.3). Catalysed by phosphoserine phosphatase: serB (C1M53_22925).

[Citrate cycle, first carbon oxidation, oxaloacetate => 2-oxoglutarate (module M00010, complete in this genome)]
1. Oxaloacetate + Acetyl-CoA => Citrate. Citrate + CoA <=> Acetyl-CoA + H2O + Oxaloacetate (R00351, EC 2.3.3.1). Catalysed by citrate synthase: C1M53_08540, C1M53_08545, gltA (C1M53_27050).
2. Citrate => Isocitrate. Citrate <=> cis-Aconitate + H2O (R01325, EC 4.2.1.3). Catalysed by aconitate hydratase A / 2-methylisocitrate dehydratase: acnA (C1M53_12075). Then: Isocitrate <=> cis-Aconitate + H2O (R01900, EC 4.2.1.3). Catalysed by aconitate hydratase A / 2-methylisocitrate dehydratase: acnA. Alternatively: Citrate <=> Isocitrate (R01324, EC 4.2.1.3). Catalysed by aconitate hydratase A / 2-methylisocitrate dehydratase: acnA.
3. Isocitrate => 2-Oxoglutarate. Isocitrate + NADP+ <=> Oxalosuccinate + NADPH + H+ (R01899, EC 1.1.1.42). Catalysed by isocitrate dehydrogenase: C1M53_31130. Then: Oxalosuccinate <=> 2-Oxoglutarate + CO2 (R00268, EC 1.1.1.42). Catalysed by isocitrate dehydrogenase: C1M53_31130. Alternatively: Isocitrate + NADP+ <=> 2-Oxoglutarate + CO2 + NADPH + H+ (R00267, EC 1.1.1.42). Catalysed by isocitrate dehydrogenase: C1M53_31130.

[Proline biosynthesis, glutamate => proline (module M00015, complete in this genome)]
1. L-Glutamate => L-Glutamyl 5-phosphate. ATP + L-Glutamate <=> ADP + L-Glutamyl 5-phosphate (R00239, EC 2.7.2.11). Catalysed by glutamate 5-kinase: C1M53_13105.
2. L-Glutamyl 5-phosphate => L-Glutamate 5-semialdehyde. L-Glutamate 5-semialdehyde + Orthophosphate + NADP+ <=> L-Glutamyl 5-phosphate + NADPH + H+ (R03313, EC 1.2.1.41). Catalysed by glutamate-5-semialdehyde dehydrogenase: C1M53_13110.
3. L-Glutamate 5-semialdehyde => (S)-1-Pyrroline-5-carboxylate. L-Glutamate 5-semialdehyde <=> (S)-1-Pyrroline-5-carboxylate + H2O (R03314). Non-enzymatic.
4. (S)-1-Pyrroline-5-carboxylate => L-Proline. L-Proline + NADP+ <=> (S)-1-Pyrroline-5-carboxylate + NADPH + H+ (R01251, EC 1.5.1.2). Catalysed by pyrroline-5-carboxylate reductase: C1M53_00795, C1M53_05390.

[Arginine biosynthesis, ornithine => arginine (module M00844, complete in this genome)]
1. Carbamoyl phosphate + L-Ornithine => L-Citrulline. Carbamoyl phosphate + L-Ornithine <=> Orthophosphate + L-Citrulline (R01398, EC 2.1.3.3). Catalysed by ornithine carbamoyltransferase: argF (C1M53_05830), argF (C1M53_16200).
2. L-Citrulline + L-Aspartate => N-(L-Arginino)succinate. ATP + L-Citrulline + L-Aspartate <=> AMP + Diphosphate + N-(L-Arginino)succinate (R01954, EC 6.3.4.5). Catalysed by argininosuccinate synthase: C1M53_12185.
3. N-(L-Arginino)succinate => L-Arginine + Fumarate. N-(L-Arginino)succinate <=> Fumarate + L-Arginine (R01086, EC 4.3.2.1). Catalysed by argininosuccinate lyase: argH (C1M53_14335).

[Cysteine biosynthesis, serine => cysteine (module M00021, complete in this genome)]
1. L-Serine => O-Acetyl-L-serine. L-Serine + Acetyl-CoA <=> O-Acetyl-L-serine + CoA (R00586, EC 2.3.1.30). Catalysed by serine O-acetyltransferase: cysE (C1M53_30300).
2. O-Acetyl-L-serine + Hydrogen sulfide => L-Cysteine. O-Acetyl-L-serine + Hydrogen sulfide <=> L-Cysteine + Acetate (R00897, EC 2.5.1.47). Catalysed by cysteine synthase: cysK (C1M53_02355), C1M53_25865.

[Cysteine biosynthesis, homocysteine + serine => cysteine (module M00338, complete in this genome)]
1. L-Serine + L-Homocysteine => L-Cystathionine. L-Serine + L-Homocysteine <=> L-Cystathionine + H2O (R01290, EC 4.2.1.22). Catalysed by cystathionine beta-synthase: C1M53_03470, C1M53_05260.
2. L-Cystathionine => L-Cysteine. L-Cystathionine + H2O <=> L-Cysteine + Ammonia + 2-Oxobutanoate (R01001, EC 4.4.1.1). Catalysed by cystathionine gamma-lyase: C1M53_03475, C1M53_22405.

[Methionine biosynthesis, aspartate => homoserine => methionine (module M00017, partly present)]
1. L-Aspartate => 4-Phospho-L-aspartate. Reaction R00480 (C1M53_15155), as in step 1 of module M00016.
2. 4-Phospho-L-aspartate => L-Aspartate 4-semialdehyde. Reaction R02291 (C1M53_11850), as in step 2 of module M00016.
3. L-Aspartate 4-semialdehyde => L-Homoserine. Reaction R01773 (C1M53_24100), as in step 3 of module M00018. Alternatively: Reaction R01775 (C1M53_24100), as in step 3 of module M00018.
4. L-Homoserine => O-Succinyl-L-homoserine. Succinyl-CoA + L-Homoserine <=> CoA + O-Succinyl-L-homoserine (R01777, EC 2.3.1.46). Catalysed by homoserine O-acetyltransferase/O-succinyltransferase: C1M53_09130; homoserine O-succinyltransferase/O-acetyltransferase: C1M53_14215.
5. O-Succinyl-L-homoserine => L-Cystathionine. Reaction R03260. No gene is listed for this step.
6. From the product of step 3: L-Homoserine => O-Phospho-L-homoserine. Reaction R01771 (C1M53_01430), as in step 4 of module M00018.
7. O-Phospho-L-homoserine => L-Cystathionine. Reaction R13363. No gene is listed for this step.
8. L-Cystathionine => L-Homocysteine. L-Cystathionine + H2O <=> L-Homocysteine + Ammonia + Pyruvate (R01286, EC 4.4.1.13). Catalysed by cysteine-S-conjugate beta-lyase: C1M53_15525, C1M53_21030, C1M53_25405, C1M53_29745; cysteine-S-conjugate beta-lyase: C1M53_08825.
9. L-Homocysteine => L-Methionine. 5-Methyltetrahydrofolate + L-Homocysteine <=> Tetrahydrofolate + L-Methionine (R00946, EC 2.1.1.13). Catalysed by 5-methyltetrahydrofolate--homocysteine methyltransferase: C1M53_23340, C1M53_24355, C1M53_24445. Alternatively: 5-Methyltetrahydropteroyltri-L-glutamate + L-Homocysteine <=> Tetrahydropteroyltri-L-glutamate + L-Methionine (R04405, EC 2.1.1.14). Catalysed by 5-methyltetrahydropteroyltriglutamate--homocysteine methyltransferase: C1M53_23290.

[Arginine biosynthesis, glutamate => acetylcitrulline => arginine (module M00845, partly present)]
1. L-Glutamate => N-Acetyl-L-glutamate. Reaction R00259. No gene is listed for this step.
2. N-Acetyl-L-glutamate => N-Acetyl-L-glutamate 5-phosphate. ATP + N-Acetyl-L-glutamate <=> ADP + N-Acetyl-L-glutamate 5-phosphate (R02649, EC 2.7.2.8). Catalysed by acetylglutamate kinase: argB (C1M53_10960).
3. N-Acetyl-L-glutamate 5-phosphate => N-Acetyl-L-glutamate 5-semialdehyde. N-Acetyl-L-glutamate 5-semialdehyde + Orthophosphate + NADP+ <=> N-Acetyl-L-glutamate 5-phosphate + NADPH + H+ (R03443, EC 1.2.1.38). Catalysed by N-acetyl-gamma-glutamyl-phosphate reductase: argC (C1M53_29085).
4. N-Acetyl-L-glutamate 5-semialdehyde => N-Acetylornithine. N-Acetylornithine + 2-Oxoglutarate <=> N-Acetyl-L-glutamate 5-semialdehyde + L-Glutamate (R02283, EC 2.6.1.11). Catalysed by acetylornithine/N-succinyldiaminopimelate aminotransferase: C1M53_05835.
5. N-Acetylornithine + Carbamoyl phosphate => N-Acetyl-L-citrulline. Reaction R07245. No gene is listed for this step.
6. N-Acetyl-L-citrulline => L-Citrulline. N-Acetyl-L-citrulline + H2O <=> Acetate + L-Citrulline (R09107, EC 3.5.1.16). Catalysed by acetylornithine deacetylase: C1M53_02480, argE (C1M53_02590), C1M53_12965.
7. L-Citrulline + L-Aspartate => N-(L-Arginino)succinate. Reaction R01954 (C1M53_12185), as in step 2 of module M00844.
8. N-(L-Arginino)succinate => L-Arginine + Fumarate. Reaction R01086 (argH), as in step 3 of module M00844.

[Phenylalanine biosynthesis, chorismate => phenylpyruvate => phenylalanine (module M00024, partly present)]
1. Chorismate <=> Prephenate (R01715, EC 5.4.99.5). Catalysed by chorismate mutase: C1M53_12220.
2. Prephenate => Phenylpyruvate. Prephenate <=> Phenylpyruvate + H2O + CO2 (R01373, EC 4.2.1.51). Catalysed by prephenate dehydratase: C1M53_11180.
3. Phenylpyruvate => L-Phenylalanine. L-Phenylalanine + 2-Oxoglutarate <=> Phenylpyruvate + L-Glutamate (R00694, EC 2.6.1.1, 2.6.1.9). Catalysed by aspartate aminotransferase: C1M53_20440, C1M53_20910, C1M53_20970; aspartate aminotransferase: C1M53_27290; histidinol-phosphate aminotransferase: C1M53_00600, C1M53_14220.

[Isoleucine biosynthesis, pyruvate => 2-oxobutanoate (module M00535, partly present)]
1. Pyruvate => (R)-2-Methylmalate. Reaction R07399. No gene is listed for this step.
2. (R)-2-Methylmalate => 2-Methylmaleate. (R)-2-Methylmalate <=> 2-Methylmaleate + H2O (R03896, EC 4.2.1.35). Catalysed by 3-isopropylmalate/(R)-2-methylmalate dehydratase large subunit: leuC (C1M53_11855), leuC (C1M53_29210); 3-isopropylmalate/(R)-2-methylmalate dehydratase small subunit: leuD (C1M53_18635), leuD (C1M53_29205).
3. 2-Methylmaleate => D-erythro-3-Methylmalate. 2-Methylmaleate + H2O <=> D-erythro-3-Methylmalate (R03898, EC 4.2.1.35). Catalysed by 3-isopropylmalate/(R)-2-methylmalate dehydratase large subunit: leuC; 3-isopropylmalate/(R)-2-methylmalate dehydratase small subunit: leuD.
4. D-erythro-3-Methylmalate => 2-Oxobutanoate. 2-Oxobutanoate + CO2 + NADH + H+ <=> D-erythro-3-Methylmalate + NAD+ (R00994, EC 1.1.1.85). Catalysed by 3-isopropylmalate dehydrogenase: leuB (C1M53_18590).

[Further reactions]
- L-Threonine => 2-Oxobutanoate. L-Threonine <=> 2-Oxobutanoate + Ammonia (R00996, EC 4.3.1.19). Catalysed by threonine dehydratase: C1M53_02285, eutB (C1M53_04405), C1M53_14310, C1M53_29770, C1M53_30350.
- L-Methionine => S-Adenosyl-L-methionine. Orthophosphate + Diphosphate + S-Adenosyl-L-methionine <=> ATP + L-Methionine + H2O (R00177, EC 2.5.1.6). Catalysed by S-adenosylmethionine synthetase: C1M53_02060.
- S-Adenosyl-L-homocysteine => S-Ribosyl-L-homocysteine. S-Adenosyl-L-homocysteine + H2O <=> S-Ribosyl-L-homocysteine + Adenine (R00194, EC 3.2.2.9). Catalysed by adenosylhomocysteine nucleosidase: C1M53_04745, C1M53_25230.
- N-Acetylornithine => L-Ornithine. N-Acetylornithine + H2O <=> Acetate + L-Ornithine (R00669, EC 3.5.1.16). Catalysed by acetylornithine deacetylase: C1M53_02480, argE, C1M53_12965.
- L-Arginine => L-Ornithine + Urea. L-Arginine + H2O <=> L-Ornithine + Urea (R00551, EC 3.5.3.1). Catalysed by arginase: rocF (C1M53_04780), C1M53_10070, C1M53_20785.
- D-Fructose 6-phosphate <=> D-Fructose 1,6-bisphosphate. ATP + D-Fructose 6-phosphate <=> ADP + D-Fructose 1,6-bisphosphate (R00756, EC 2.7.1.11). Catalysed by ATP-dependent phosphofructokinase / diphosphate-dependent phosphofructokinase: C1M53_03050.
- D-Fructose 1,6-bisphosphate <=> D-Glyceraldehyde 3-phosphate. D-Fructose 1,6-bisphosphate <=> Glycerone phosphate + D-Glyceraldehyde 3-phosphate (R01068, EC 4.1.2.13). Catalysed by fructose-bisphosphate aldolase, class I: C1M53_14595.
- Prephenate => 3-(4-Hydroxyphenyl)pyruvate. Prephenate + NAD+ <=> 3-(4-Hydroxyphenyl)pyruvate + CO2 + NADH + H+ (R01728, EC 1.3.1.12). Catalysed by cyclohexadieny/prephenate dehydrogenase: C1M53_14225.
- 3-(4-Hydroxyphenyl)pyruvate => L-Tyrosine. L-Tyrosine + 2-Oxoglutarate <=> 3-(4-Hydroxyphenyl)pyruvate + L-Glutamate (R00734, EC 2.6.1.1, 2.6.1.9). Catalysed by aspartate aminotransferase: C1M53_20440, C1M53_20910, C1M53_20970; aspartate aminotransferase: C1M53_27290; histidinol-phosphate aminotransferase: C1M53_00600, C1M53_14220.
- L-Arogenate => L-Tyrosine. L-Arogenate + NAD+ <=> L-Tyrosine + CO2 + NADH + H+ (R00732, EC 1.3.1.43). Catalysed by cyclohexadieny/prephenate dehydrogenase: C1M53_14225.
- L-Arogenate => L-Phenylalanine. L-Arogenate <=> L-Phenylalanine + H2O + CO2 (R00691, EC 4.2.1.51). Catalysed by prephenate dehydratase: C1M53_11180.
- D-Ribose 5-phosphate => 5-Phospho-alpha-D-ribose 1-diphosphate. ATP + D-Ribose 5-phosphate <=> AMP + 5-Phospho-alpha-D-ribose 1-diphosphate (R01049, EC 2.7.6.1). Catalysed by ribose-phosphate pyrophosphokinase: C1M53_20115.
- 3-Methyl-2-oxobutanoic acid => alpha-Isopropylmalate. alpha-Isopropylmalate + CoA <=> Acetyl-CoA + 3-Methyl-2-oxobutanoic acid + H2O (R01213, EC 2.3.3.13). Catalysed by 2-isopropylmalate synthase: C1M53_00360, leuA (C1M53_19625).
- alpha-Isopropylmalate => (2R,3S)-3-Isopropylmalate. (2R,3S)-3-Isopropylmalate <=> alpha-Isopropylmalate (R10170, EC 4.2.1.33). Catalysed by 3-isopropylmalate/(R)-2-methylmalate dehydratase large subunit: leuC; 3-isopropylmalate/(R)-2-methylmalate dehydratase small subunit: leuD.
- (2R,3S)-3-Isopropylmalate => 4-Methyl-2-oxopentanoate. (2R,3S)-3-Isopropylmalate + NAD+ <=> 4-Methyl-2-oxopentanoate + CO2 + NADH + H+ (R10052, EC 1.1.1.85). Catalysed by 3-isopropylmalate dehydrogenase: leuB.
- L-Aspartate <=> Oxaloacetate. L-Aspartate + 2-Oxoglutarate <=> Oxaloacetate + L-Glutamate (R00355, EC 2.6.1.1). Catalysed by aspartate aminotransferase: C1M53_20440, C1M53_20910, C1M53_20970; aspartate aminotransferase: C1M53_27290.
- L-Aspartate => L-Asparagine. ATP + L-Aspartate + L-Glutamine + H2O <=> AMP + Diphosphate + L-Asparagine + L-Glutamate (R00578, EC 6.3.5.4). Catalysed by asparagine synthase (glutamine-hydrolysing): asnB (C1M53_16470), C1M53_20955.
- L-Glutamate => L-Glutamine. ATP + L-Glutamate + Ammonia <=> ADP + Orthophosphate + L-Glutamine (R00253, EC 6.3.1.2). Catalysed by glutamine synthetase: C1M53_02860, C1M53_05300, C1M53_07275, C1M53_10680, C1M53_10755, C1M53_17745, glnT (C1M53_18730), C1M53_19695, C1M53_21430, C1M53_23515, glnA (C1M53_29560).
- L-Glutamine => L-Glutamate. 2 L-Glutamate + NADP+ <=> L-Glutamine + 2-Oxoglutarate + NADPH + H+ (R00114, EC 1.4.1.13). Catalysed by glutamate synthase (NADPH) large chain: C1M53_17930.
- L-Threonine <=> Glycine. L-Threonine <=> Glycine + Acetaldehyde (R00751, EC 4.1.2.48). Catalysed by threonine aldolase: C1M53_17925.
- Glycine <=> L-Serine. 5,10-Methylenetetrahydrofolate + Glycine + H2O <=> Tetrahydrofolate + L-Serine (R00945, EC 2.1.2.1). Catalysed by glycine hydroxymethyltransferase: glyA (C1M53_18825), glyA (C1M53_24940).
- L-Serine => Pyruvate. L-Serine <=> Pyruvate + Ammonia (R00220, EC 4.3.1.17, 4.3.1.19). Catalysed by L-serine dehydratase: C1M53_26850; threonine dehydratase: C1M53_02285, eutB, C1M53_14310, C1M53_29770, C1M53_30350.
- L-Ornithine => L-Proline. L-Ornithine <=> L-Proline + Ammonia (R00671, EC 4.3.1.12). Catalysed by ornithine cyclodeaminase: C1M53_04775, C1M53_19735.
- (S)-1-Pyrroline-5-carboxylate => L-Proline. L-Proline + NAD+ <=> (S)-1-Pyrroline-5-carboxylate + NADH + H+ (R01248, EC 1.5.1.2). Catalysed by pyrroline-5-carboxylate reductase: C1M53_00795, C1M53_05390.
- O-Phospho-L-serine => L-Cysteine. O-Phospho-L-serine + Hydrogen sulfide <=> L-Cysteine + Orthophosphate (R07274, EC 2.5.1.47). Catalysed by cysteine synthase: cysK, C1M53_25865.
- L-Histidinol => L-Histidine. L-Histidinol + 2 NAD+ + H2O <=> L-Histidine + 2 NADH + 2 H+ (R01158, EC 1.1.1.23). Catalysed by histidinol dehydrogenase: hisD.
- L-Leucine <=> 4-Methyl-2-oxopentanoate. L-Leucine + 2-Oxoglutarate <=> 4-Methyl-2-oxopentanoate + L-Glutamate (R01090, EC 2.6.1.42). Catalysed by branched-chain amino acid aminotransferase: C1M53_00915, C1M53_20185, C1M53_23590.

[Modules complete in this genome]
- Valine/isoleucine biosynthesis, pyruvate => valine / 2-oxobutanoate => isoleucine (M00019)
- Serine biosynthesis, glycerate-3P => serine (M00020)
- Cysteine biosynthesis, serine => cysteine (M00021)
- Shikimate pathway, phosphoenolpyruvate + erythrose-4P => chorismate (M00022)
- Tryptophan biosynthesis, chorismate => tryptophan (M00023)
- Histidine biosynthesis, PRPP => histidine (M00026)
- Cysteine biosynthesis, homocysteine + serine => cysteine (M00338)
- Citrate cycle, first carbon oxidation, oxaloacetate => 2-oxoglutarate (M00010)
- Glycolysis, core module involving three-carbon compounds (M00002)
- PRPP biosynthesis, ribose-5P => PRPP (M00005)
- Pentose phosphate pathway, non-oxidative phase, fructose-6P => ribose-5P (M00007)
- Proline biosynthesis, glutamate => proline (M00015)
- Lysine biosynthesis, succinyl-DAP pathway, aspartate => lysine (M00016)
- Threonine biosynthesis, aspartate => homoserine => threonine (M00018)
- Isoleucine biosynthesis, threonine => 2-oxobutanoate => isoleucine (M00570)
- Leucine biosynthesis, 2-oxoisovalerate => 2-oxoisocaproate (M00432)
- Arginine biosynthesis, ornithine => arginine (M00844)
